Clostridioides_9 (cgj-tang/MAMBO_MCMC_run): Pantothenate and CoA biosynthesis
Organism: an organism or community that the file does not name
11 reactions and 9 genes.
The model file names no subsystems; reactions are grouped by the subsystem or pathway that their identifiers have in BiGG, VMH, KEGG or MetaCyc, so a group may be only a fragment of its pathway.

1. ATP:pantothenate 4'-phosphotransferase (rxn12510_c0), EC 2.7.1.33
   ATP + PAN <-> ADP + 4-phosphopantothenate  (cytosol_0)
   Genes: kb|g.3022.peg.3316

2. phosphopantothenate-cysteine ligase (rxn09177_c0), EC 6.3.2.5
   CTP + L-Cysteine + 4-phosphopantothenate <-> PPi + CMP + (R)-4'-Phosphopantothenoyl-L-cysteine  (cytosol_0)
   Genes: kb|g.3022.peg.1813

3. N-[(R)-4'-Phosphopantothenoyl]-L-cysteine carboxy-lyase (rxn02341_c0), EC 4.1.1.36
   H+ + (R)-4'-Phosphopantothenoyl-L-cysteine -> CO2 + Phosphopantetheine  (cytosol_0)
   Genes: (kb|g.3022.peg.1813) and (kb|g.3022.peg.1813)

4. ATP:pantetheine-4'-phosphate adenylyltransferase (rxn02175_c0), EC 2.7.7.3
   ATP + Phosphopantetheine <-> PPi + Dephospho-CoA  (cytosol_0)
   Genes: kb|g.3022.peg.1422

5. ATP:dephospho-CoA 3'-phosphotransferase (rxn00100_c0), EC 2.7.1.24
   ATP + Dephospho-CoA -> ADP + CoA  (cytosol_0)
   Genes: kb|g.3022.peg.426

6. 4 Phosphopantothenate L cysteine ligase (rxn12512_c0), EC 6.3.2.5, 6.3.2.51
   ATP + L-Cysteine + 4-phosphopantothenate -> PPi + AMP + (R)-4'-Phosphopantothenoyl-L-cysteine  (cytosol_0)
   Genes: kb|g.3022.peg.1813

7. CoA:apo-[acyl-carrier-protein] pantetheinephosphotransferase (rxn06023_c0), EC 2.7.8.-, 2.7.8.7
   CoA + apo-ACP <-> Adenosine 3-5-bisphosphate + ACP  (cytosol_0)
   Genes: kb|g.3022.peg.2823

8. 2,3-Dihydroxy-3-methylbutanoate:NADP+ oxidoreductase (isomerizing) (rxn02186_c0), EC 1.1.1.86
   NADPH + H+ + ALCTT <-> NADP + 2,3-Dihydroxy-isovalerate  (cytosol_0)
   Genes: kb|g.3022.peg.914

9. 2,3-Dihydroxy-3-methylbutanoate hydro-lyase (rxn00898_c0), EC 4.2.1.9
   2,3-Dihydroxy-isovalerate -> H2O + 3-Methyl-2-oxobutanoate  (cytosol_0)
   Genes: kb|g.3022.peg.1009

10. 5,10-Methylenetetrahydrofolate:3-methyl-2-oxobutanoate (rxn00912_c0), EC 2.1.2.11
   H2O + 3-Methyl-2-oxobutanoate + 5-10-Methylenetetrahydrofolate <-> Tetrahydrofolate + 2-Dehydropantoate  (cytosol_0)
   Genes: (kb|g.3022.peg.3277) or (kb|g.3022.peg.767)

11. Pantoate NADP 2 oxidoreductase (rxn01790_c0), EC 1.1.1.169
   NADP + Pantoate <-> NADPH + H+ + 2-Dehydropantoate  (cytosol_0)
   Genes: kb|g.3022.peg.914